One subsystem of AGORA2 Escherichia coli 94 0618, a genome-scale metabolic model of Escherichia coli 94 0618, version 2.01: 21 reactions and 16 genes.

reaction | equation | compartment | EC | gene rule | PMID
adenosylcobinamide amidohydrolase | adenosyl-cobyric acid + 1-Aminopropan-2-ol <=> Adenosyl cobinamide + H2O | cytosol | 3.5.1.90 | WP_001322278.1 | -
Adenosyl cobinamide kinase | Adenosyl cobinamide + ATP => Adenosyl cobinamide phosphate + ADP + H+ | cytosol | 2.7.1.156 | BD84_RS12320 or (BD84_RS23960 or WP_000951872.1) | -
Adenosyl cobinamide phosphate guanyltransferase | Adenosyl cobinamide phosphate + GTP + H+ => Adenosine-GDP-cobinamide + Diphosphate | cytosol | 2.7.1.156 | 1005405.3.2647_35.peg | -
Adenosylcobalamin 5-phosphate synthase | Adenosine-GDP-cobinamide + N1-(alpha-D-ribosyl)-5,6-dimethylbenzimidazole => Adenosylcobalamin + GMP + H+ | cytosol | 3.1.3.73 | 1005405.3.2646_37.peg | -
cob(I)alamin adenosyltransferase | ATP + Cob(I)alamin + H+ <=> Adenosylcobalamin + triphosphate(5-) | cytosol | 2.5.1.17 | - | -
Cobinamide adenyltransferase | ATP + Cobinamide + H+ <=> Adenosyl cobinamide + triphosphate(5-) | cytosol | 2.5.1.17 | BD84_RS16060 or BD84_RS20635 | -
Adenosyl cobinamide kinase (GTP) | Adenosyl cobinamide + GTP => Adenosyl cobinamide phosphate + GDP + H+ | cytosol | 2.7.1.156 | BD84_RS12320 or (WP_000951872.1 or BD84_RS23960) | -
adenosylcobinamide-phosphate synthase | adenosyl-cobyric acid + 1-Aminopropan-2-ol + ATP => Adenosyl cobinamide + ADP + H+ + phosphate | cytosol | 6.3.1.10 | 1005405.3.1565.peg | -
adenosylcobinamide-phosphate synthase | adenosyl-cobyric acid + D-1-Aminopropan-2-ol O-phosphate + ATP => Adenosyl cobinamide phosphate + ADP + H+ + phosphate | cytosol | 6.3.1.10 | 1005405.3.1565.peg | -
precorrin-4 C11-methyltransferase | S-Adenosyl-L-methionine + cobalt-precorrin 4 => S-Adenosyl-L-homocysteine + cobalt-precorrin 5 + H+ | cytosol | 2.1.1.133 | - | -
S adenosyl L methionine precorrin 1 C methyltransferase | S-Adenosyl-L-methionine + Precorrin 1 <=> S-Adenosyl-L-homocysteine + dihydrosirohydrochlorin | cytosol | - | BD84_RS05430 | -
S adenosyl L methionine uroporphyrinogen III C methyltransferase | S-Adenosyl-L-methionine + Uroporphyrinogen III <=> S-Adenosyl-L-homocysteine + H+ + Precorrin 1 | cytosol | - | BD84_RS05430 | -
sirohydrochlorin dehydrogenase (NAD) | dihydrosirohydrochlorin + NAD+ => H+ + NADH + sirohydrochlorin | cytosol | 1.3.1.76, 2.1.1.107 | 1005405.3.4140_1.peg or 1005405.3.4140_1.peg | -
sirohydrochlorin ferrochelatase | Fe2+ + sirohydrochlorin => 3 H+ + Siroheme | cytosol | 2.1.1.107, 1.3.1.76, 4.99.1.4 | BD84_RS05430 | -
precorrin-5 C1-methyltransferase | S-Adenosyl-L-methionine + cobalt-precorrin 5 + H2O => Acetaldehyde + S-Adenosyl-L-homocysteine + cobalt-precorrin 6 + H+ | cytosol | 2.1.1.- | - | -
Oxygen Independent coproporphyrinogen-III oxidase | 2 S-Adenosyl-L-methionine + Coproporphyrinogen III => 2 CO2 + 2 5-Deoxyadenosine + 2 L-methionine + Protoporphyrinogen IX | cytosol | 1.3.99.22 | BD84_RS02670 | -
protoporphyrinogen oxidase (anaerobic) | 3 Fumarate + Protoporphyrinogen IX => Protoporphyrin + 3 Succinate | cytosol | 1.3.3.4 | BD84_RS02725 | -
cob(II)yrinic acid a,c-diamide reductase | 2 Cob(II)yrinate a,c diamide + NADH => 2 Cob(I)yrinate a,c diamide + H+ + NAD+ | cytosol | 1.16.8.1 | - | -
cob(I)yrinic acid a,c-diamide adenosyltransferase | ATP + Cob(I)yrinate a,c diamide + H+ => Adenosyl cobyrinate diamide + triphosphate(5-) | cytosol | 2.5.1.17 | 1005405.3.1838_31.peg or 1005405.3.890_31.peg | -
L threonine kinase | ATP + L-threonine => ADP + H+ + L-Threonine O-3-phosphate | cytosol | 2.7.1.177 | - | -
alpha-ribazole 5-phosphate phosphatase | N1-(5-Phospho-alpha-D-ribosyl)-5,6-dimethylbenzimidazole + H2O => phosphate + N1-(alpha-D-ribosyl)-5,6-dimethylbenzimidazole | cytosol | 3.1.3.- | BD84_RS21025 | -

Subsystem: Vitamin B12 metabolism